De Novo Triacylglycerol Biosynthesis TG(10:0/i-18:0/21:0) (SMP0032245, PW033144)

Organism: Homo sapiens
Category: Metabolic

Description:
A triglyceride (TG, triacylglycerol, TAG, or triacylglyceride) is an ester derived from glycerol and three fatty acids. Triglycerides are the main constituents of body fat in humans and other animals, as well as vegetable fat. They are also present in the blood to enable the bidirectional transference of adipose fat and blood glucose from the liver, and are a major component of human skin oils. (Wikipedia) De novo biosynthesis of triglycerides is also known as the phosphatidic acid pathway, and it is mainly associated with the liver and adipose tissue. All membrane-localized enzymes are coloured dark green in the image. First, dihydroxyacetone phosphate (or glycerone phosphate) from glycolysis is used by the cytosolic enzyme glycerol-3-phosphate dehydrogenase [NAD(+)] to synthesize sn-glycerol 3-phosphate. Second, the mitochondrial outer membrane enzyme glycerol-3-phosphate acyltransferase esterifies an acyl-group to the sn-1 position of sn-glycerol 3-phosphate to form 1-acyl-sn-glycerol 3-phosphate (lysophosphatidic acid or LPA). The next three steps are localized to the endoplasmic reticulum membrane. The enzyme 1-acyl-sn-glycerol-3-phosphate acyltransferase converts LPA into phosphatidic acid (1,2-diacyl-sn-glycerol 3-phosphate) by esterifying an acyl-group to the sn-2 position of the glycerol backbone. Next, magnesium-dependent phosphatidate phosphatase catalyzes the conversion of phosphatidic acid into diacylglycerol. Last, the enzyme diacylglycerol O-acyltransferase synthesizes triacylglycerol from diacylglycerol and a fatty acyl-CoA.

Reactions and transport:
1. NADH + Dihydroxyacetone phosphate + Hydrogen Ion => NAD + Glycerol 3-phosphate; catalyst: Glycerol-3-phosphate dehydrogenase [NAD(+)], cytoplasmic (GPD1)
2. Decanoyl-CoA + Glycerol 3-phosphate => Coenzyme A + LPA(10:0/0:0); catalyst: Glycerol-3-phosphate acyltransferase 1, mitochondrial (GPAM)
3. Isooctadecanoyl-CoA + LPA(10:0/0:0) => Coenzyme A + PA(10:0/i-18:0); catalyst: 1-acyl-sn-glycerol-3-phosphate acyltransferase alpha (AGPAT1)
4. Water + PA(10:0/i-18:0) => DG(10:0/i-18:0/0:0) + Phosphate; catalyst: Phosphatidate phosphatase LPIN1 (LPIN1)
5. DG(10:0/i-18:0/0:0) + Heneicosanoyl-CoA => Coenzyme A + TG(10:0/i-18:0/21:0); catalyst: Diacylglycerol O-acyltransferase 1 (DGAT1)

Linked pathways:
Glycolysis via Dihydroxyacetone phosphate

Proteins:
Glycerol-3-phosphate acyltransferase 1, mitochondrial (GPAM, Q9HCL2); Glycerol-3-phosphate dehydrogenase [NAD(+)], cytoplasmic (GPD1, P21695); 1-acyl-sn-glycerol-3-phosphate acyltransferase alpha (AGPAT1, Q99943); Diacylglycerol O-acyltransferase 1 (DGAT1, O75907); Phosphatidate phosphatase LPIN1 (LPIN1, Q14693)

Metabolites:
Coenzyme A; DG(10:0/i-18:0/0:0); Decanoyl-CoA; Dihydroxyacetone phosphate; Glycerol 3-phosphate; Heneicosanoyl-CoA; Hydrogen Ion; Isooctadecanoyl-CoA; LPA(10:0/0:0); NAD; NADH; PA(10:0/i-18:0); Phosphate; TG(10:0/i-18:0/21:0); Water

References:
PMID 18238778, PMID 21873652, PMID 16214399, PMID 8944226, PMID 24549054, PMID 7772607, PMID 14702039, PMID 17974005